Cell Envelope Biosynthesis in Achromobacter xylosoxidans
Subsystem of Achromobacter xylosoxidans GCA_036527295.1 (cristalzucsd/Achromobacter_xylosoxidans), a genome-scale metabolic model of Achromobacter xylosoxidans. It holds 112 reactions and 62 genes.
The model file names no subsystems; reactions are grouped by the subsystem or pathway that their identifiers have in BiGG, VMH, KEGG or MetaCyc, so a group may be only a fragment of its pathway.

- D-Glucosamine 1-phosphate <=> D-Glucosamine 6-phosphate in the cytoplasm. Phosphoglucosamine mutase (EC 5.4.2.10), encoded by G_MEE9941510__46__1.
- H+ + UTP + D-Glucose 1-phosphate => Diphosphate + UDPglucose in the cytoplasm. UTP-glucose-1-phosphate uridylyltransferase (irreversible) (EC 2.7.7.9, 2.7.7.64), encoded by G_MEE9938181__46__1.
- 2 NAD+ + UDPglucose + H2O => 3 H+ + 2 NADH + UDP-D-glucuronate in the cytoplasm. UDPglucose 6-dehydrogenase (EC 1.1.1.22), encoded by G_MEE9937274__46__1 or G_MEE9939706__46__1.
- UDPglucose + Undecaprenyl phosphate <=> Undecaprenol-diphosphate-glucose + UMP in the cytoplasm. Undecaprenyl-phosphate glucose phosphotransferase, encoded by G_MEE9941126__46__1.
- D-Glucosamine 1-phosphate + Acetyl-CoA => H+ + N-Acetyl-D-glucosamine 1-phosphate + CoA in the cytoplasm. Glucosamine-1-phosphate N-acetyltransferase (EC 2.3.1.4, 2.3.1.157), encoded by G_MEE9937273__46__1.
- H+ + N-Acetyl-D-glucosamine 1-phosphate + UTP => Diphosphate + UDP-N-acetyl-D-glucosamine in the cytoplasm. UDP-N-acetylglucosamine diphosphorylase (EC 2.7.7.23), encoded by G_MEE9937273__46__1.
- Phosphoenolpyruvate + UDP-N-acetyl-D-glucosamine => Phosphate + UDP-N-acetyl-3-O-(1-carboxyvinyl)-D-glucosamine in the cytoplasm. UDP-N-acetylglucosamine 1-carboxyvinyltransferase (EC 2.5.1.7), encoded by G_MEE9940452__46__1 or G_MEE9937230__46__1.
- H+ + UDP-N-acetyl-3-O-(1-carboxyvinyl)-D-glucosamine + NADPH => UDP-N-acetylmuramate + NADP+ in the cytoplasm. UDP-N-acetylenolpyruvoylglucosamine reductase (EC 1.3.1.98), encoded by G_MEE9938214__46__1.
- UDP-N-acetylmuramate + ATP + L-Alanine => H+ + ADP + Phosphate + UDP-N-acetylmuramoyl-L-alanine in the cytoplasm. UDP-N-acetylmuramoyl-L-alanine synthetase (EC 6.3.2.8), encoded by G_MEE9937972__46__1.
- ATP + UDP-N-acetylmuramoyl-L-alanine + D-Glutamate => H+ + ADP + Phosphate + UDP-N-acetylmuramoyl-L-alanyl-D-glutamate in the cytoplasm. UDP-N-acetylmuramoyl-L-alanyl-D-glutamate synthetase (EC 6.3.2.9), encoded by G_MEE9937969__46__1.
- ATP + Meso-2,6-Diaminoheptanedioate + UDP-N-acetylmuramoyl-L-alanyl-D-glutamate => H+ + ADP + Phosphate + UDP-N-acetylmuramoyl-L-alanyl-D-gamma-glutamyl-meso-2,6-diaminopimelate in the cytoplasm. UDP-N-acetylmuramoyl-L-alanyl-D-glutamyl-meso-2,6-diaminopimelate synthetase (EC 6.3.2.13), encoded by G_MEE9937967__46__1.
- ATP + UDP-N-acetylmuramoyl-L-alanyl-D-gamma-glutamyl-meso-2,6-diaminopimelate + D-Alanyl-D-alanine => H+ + ADP + Phosphate + UDP-N-acetylmuramoyl-L-alanyl-D-glutamyl-meso-2,6-diaminopimeloyl-D-alanyl-D-alanine in the cytoplasm. UDP-N-acetylmuramoyl-L-alanyl-D-glutamyl-meso-2,6-diaminopimeloyl-D-alanyl-D-alanine synthetase (EC 6.3.2.10), encoded by G_MEE9937967__46__1.
- UDP-N-acetylmuramoyl-L-alanyl-D-glutamyl-meso-2,6-diaminopimeloyl-D-alanyl-D-alanine + Undecaprenyl phosphate => UMP + Undecaprenyl-diphospho-N-acetylmuramoyl-L-alanyl-D-glutamyl-meso-2,6-diaminopimeloyl-D-alanyl-D-alanine in the cytoplasm. Phospho-N-acetylmuramoyl-pentapeptide-transferase (meso-2,6-diaminopimelate) (EC 2.7.8.13), encoded by G_MEE9937968__46__1.
- Undecaprenyl-diphospho-N-acetylmuramoyl-L-alanyl-D-glutamyl-meso-2,6-diaminopimeloyl-D-alanyl-D-alanine + UDP-N-acetyl-D-glucosamine => H+ + Undecaprenyl-diphospho-N-acetylmuramoyl-(N-acetylglucosamine)-L-ala-D-glu-meso-2,6-diaminopimeloyl-D-ala-D-ala + UDP in the cytoplasm. UDP-N-acetylglucosamine-N-acetylmuramyl-(pentapeptide)pyrophosphoryl-undecaprenol N-acetylglucosamine transferase (EC 2.4.1.227), encoded by G_MEE9937971__46__1.
- UDP-N-acetyl-D-glucosamine + Undecaprenyl phosphate => UMP + Undecaprenyl diphospho N-acetyl-glucosamine in the cytoplasm. UDP-N-acetylglucosamine:undecaprenylphosphate N-acetylglucosamine -1-phosphate transferase, encoded by G_MEE9942091__46__1.
- UDP-N-acetyl-D-glucosamine <=> UDP-N-acetyl-D-mannosamine in the cytoplasm. UDP-N-acetylglucosamine 2-epimerase (EC 5.1.3.14), encoded by G_MEE9938610__46__1.
- 2 NAD+ + UDP-N-acetyl-D-mannosamine + H2O => 3 H+ + UDP-N-acetyl-D-mannosaminouronate + 2 NADH in the cytoplasm. UDP-N-acetyl-D-mannosamine oxidoreductase (EC 1.1.1.336), encoded by G_MEE9942090__46__1.
- H+ + D-Mannose 1-phosphate + GDP => Phosphate + GDP-D-mannose in the cytoplasm. Mannose-1-phosphate guanylyltransferase (GDP) (EC 2.7.7.22), encoded by G_MEE9941128__46__1.
- GDP-D-mannose => H2O + GDP-4-dehydro-6-deoxy-D-mannose in the cytoplasm. GDP-D-mannose dehydratase (EC 4.2.1.47), encoded by G_MEE9941130__46__1.
- GDP-4-dehydro-6-deoxy-D-mannose => GDP-4-oxo-L-fucose in the cytoplasm. GDP-4-dehydro-6-deoxy-D-mannose epimerase (EC 5), encoded by G_MEE9941131__46__1.
- H+ + GDP-4-oxo-L-fucose + NADPH => NADP+ + GDP-L-fucose in the cytoplasm. GDP-4-oxo-L-fucose reductase (EC 1.1.1.271), encoded by G_MEE9941131__46__1.
- GDP-D-mannose + H2O => H+ + GDP + D-Mannose in the cytoplasm. GDP-mannose mannosyl hydrolase, encoded by G_MEE9941127__46__1.
- 1D-myo-Inositol 1-phosphate + H2O => Phosphate + Myo-Inositol in the cytoplasm. Myo-inositol 1-phosphatase (EC 3.1.3.25), encoded by G_MEE9937994__46__1 or G_MEE9941215__46__1.
- Hexadecanoate (n-C16:0) [periplasm] + H+ [periplasm] + ATP [cytoplasm] + CoA [cytoplasm] => H+ [cytoplasm] + Diphosphate [cytoplasm] + Palmitoyl-CoA (n-C16:0CoA) [cytoplasm] + AMP [cytoplasm]. Fatty-acid-CoA ligase (hexadecanoate transport via vectoral Co-A coupling), encoded by G_MEE9937993__46__1 or G_MEE9938052__46__1 or G_MEE9938136__46__1 or G_MEE9939276__46__1 or G_MEE9939290__46__1 or G_MEE9939886__46__1 or G_MEE9940302__46__1 or G_MEE9940579__46__1 or G_MEE9940874__46__1 or G_MEE9941151__46__1 or G_MEE9941399__46__1 or G_MEE9941399__46__1 or G_MEE9941552__46__1 or G_MEE9942356__46__1 or G_MEE9942509__46__1.
- Palmitoyl-CoA (n-C16:0CoA) + H2O => H+ + Hexadecanoate (n-C16:0) + CoA in the cytoplasm. Fatty-acid-CoA thioesterase (hexadecanoate) (EC 3.1.2.22, 3.1.2.2), encoded by G_MEE9937379__46__1.
- ATP + Hexadecanoate (n-C16:0) + Acyl carrier protein => Diphosphate + AMP + Palmitoyl-ACP (n-C16:0ACP) in the cytoplasm. Acyl-[acyl-carrier-protein] synthetase  (n-C16:0) (EC 6.2.1.20), encoded by G_MEE9938464__46__1.
- H+ + Malonyl-[acyl-carrier protein] + Palmitoyl-ACP (n-C16:0ACP) => 3-Oxooctadecanoyl-[acyl-carrier protein] + CO2 + Acyl carrier protein in the cytoplasm. 3-oxoacyl-[acyl-carrier-protein] synthase (n-C18:0) (EC 2.3.1.41), encoded by G_MEE9939129__46__1 or G_MEE9939132__46__1 or G_MEE9942640__46__1.
- H+ + NADPH + 3-Oxooctadecanoyl-[acyl-carrier protein] <=> (R)-3-Hydroxyoctadecanoyl-[acyl-carrier protein] + NADP+ in the cytoplasm. 3-oxoacyl-[acyl-carrier-protein] reductase (n-C18:0) (EC 1.1.1.100), encoded by G_MEE9938463__46__1 or G_MEE9939130__46__1.
- (R)-3-Hydroxyoctadecanoyl-[acyl-carrier protein] => Trans-octadec-2-enoyl-[acyl-carrier protein] + H2O in the cytoplasm. 3-hydroxyacyl-[acyl-carrier-protein] dehydratase (n-C18:0) (EC 4.2.1.61, 4.2.1.-, 2.3.1.-), encoded by G_MEE9939485__46__1.
- H+ + Trans-octadec-2-enoyl-[acyl-carrier protein] + NADH => NAD+ + Octadecanoyl-ACP (n-C18:0ACP) in the cytoplasm. Enoyl-[acyl-carrier-protein] reductase (NADH) (n-C18:0) (EC 1.3.1.9), encoded by G_MEE9937885__46__1 or G_MEE9939633__46__1 or G_MEE9941632__46__1.
- H+ + Trans-octadec-2-enoyl-[acyl-carrier protein] + NADPH => NADP+ + Octadecanoyl-ACP (n-C18:0ACP) in the cytoplasm. Enoyl-[acyl-carrier-protein] reductase (NADPH) (n-C18:0) (EC 1.3.1.10), encoded by G_MEE9941424__46__1 or G_MEE9941633__46__1.
- ATP + Tetradecanoate (n-C14:0) + Acyl carrier protein => Diphosphate + AMP + Myristoyl-ACP (n-C14:0ACP) in the cytoplasm. Acyl-[acyl-carrier-protein] synthetase (n-C14:0) (EC 6.2.1.20), encoded by G_MEE9938464__46__1.
- H+ + Malonyl-[acyl-carrier protein] + Myristoyl-ACP (n-C14:0ACP) => 3-Oxohexadecanoyl-[acyl-carrier protein] + CO2 + Acyl carrier protein in the cytoplasm. 3-oxoacyl-[acyl-carrier-protein] synthase (n-C16:0) (EC 2.3.1.86), encoded by G_MEE9938465__46__1.
- H+ + NADPH + 3-Oxohexadecanoyl-[acyl-carrier protein] <=> NADP+ + R-3-hydroxypalmitoyl-[acyl-carrier protein] in the cytoplasm. 3-oxoacyl-[acyl-carrier-protein] reductase (n-C16:0) (EC 2.3.1.86, 2.3.1.-, 2.3.1.85, 1.1.1.100), encoded by G_MEE9938463__46__1.
- R-3-hydroxypalmitoyl-[acyl-carrier protein] => Trans-Hexadec-2-enoyl-[acyl-carrier protein] + H2O in the cytoplasm. 3-hydroxyacyl-[acyl-carrier-protein] dehydratase (n-C16:0) (EC 2.3.1.85, 2.3.1.86, 4.2.1.61, 4.2.1.59, 2.3.1.-), encoded by G_MEE9939131__46__1 or G_MEE9939485__46__1.
- H+ + Trans-Hexadec-2-enoyl-[acyl-carrier protein] + NADH => NAD+ + Palmitoyl-ACP (n-C16:0ACP) in the cytoplasm. Enoyl-[acyl-carrier-protein] reductase (NADH) (n-C16:0) (EC 1.3.1.9), encoded by G_MEE9937885__46__1 or G_MEE9939633__46__1 or G_MEE9941632__46__1.
- H+ + Trans-Hexadec-2-enoyl-[acyl-carrier protein] + NADPH => NADP+ + Palmitoyl-ACP (n-C16:0ACP) in the cytoplasm. Enoyl-[acyl-carrier-protein] reductase (NADPH) (n-C16:0) (EC 1.3.1.10), encoded by G_MEE9941632__46__1.
- ATP + Tetradecenoate (n-C14:1) + Acyl carrier protein => Cis-tetradec-7-enoyl-[acyl-carrier protein] (n-C14:1) + Diphosphate + AMP in the cytoplasm. Acyl-[acyl-carrier-protein] synthetase  (n-C14:1) (EC 6.2.1.20), encoded by G_MEE9938464__46__1.
- H+ + Cis-tetradec-7-enoyl-[acyl-carrier protein] (n-C14:1) + Malonyl-[acyl-carrier protein] => 3-oxo-cis-palm-9-eoyl-[acyl-carrier protein] + CO2 + Acyl carrier protein in the cytoplasm. 3-oxoacyl-[acyl-carrier-protein] synthase (n-C16:1) (EC 2.3.1.41), encoded by G_MEE9939129__46__1 or G_MEE9939132__46__1 or G_MEE9942640__46__1.
- H+ + 3-oxo-cis-palm-9-eoyl-[acyl-carrier protein] + NADPH => (R)-3-hydroxy-cis-palm-9-eoyl-[acyl-carrier protein] + NADP+ in the cytoplasm. 3-oxoacyl-[acyl-carrier-protein] reductase (n-C16:1) (EC 1.1.1.100), encoded by G_MEE9938463__46__1 or G_MEE9939130__46__1.
- (R)-3-hydroxy-cis-palm-9-eoyl-[acyl-carrier protein] => Trans-3-cis-9-palmitoleoyl-[acyl-carrier protein] + H2O in the cytoplasm. 3-hydroxyacyl-[acyl-carrier-protein] dehydratase (n-C16:1) (EC 4.2.1.61), encoded by G_MEE9939485__46__1.
- H+ + Trans-3-cis-9-palmitoleoyl-[acyl-carrier protein] + NADH => NAD+ + Cis-hexadec-9-enoyl-[acyl-carrier protein] (n-C16:1) in the cytoplasm. Enoyl-[acyl-carrier-protein] reductase (NADH) (n-C16:1) (EC 1.3.1.9), encoded by G_MEE9937885__46__1 or G_MEE9939633__46__1 or G_MEE9941632__46__1.
- H+ + Cis-hexadec-9-enoyl-[acyl-carrier protein] (n-C16:1) + Malonyl-[acyl-carrier protein] => 3-oxo-cis-vacc-11-enoyl-[acyl-carrier protein] + CO2 + Acyl carrier protein in the cytoplasm. 3-oxoacyl-[acyl-carrier-protein] synthase (n-C18:1) (EC 2.3.1.179), encoded by G_MEE9938465__46__1.
- H+ + 3-oxo-cis-vacc-11-enoyl-[acyl-carrier protein] + NADPH => NADP+ + (R)-3-hydroxy-cis-vacc-11-enoyl-[acyl-carrier protein] in the cytoplasm. 3-oxoacyl-[acyl-carrier-protein] reductase (n-C18:1) (EC 1.1.1.100), encoded by G_MEE9938463__46__1 or G_MEE9939130__46__1.
- (R)-3-hydroxy-cis-vacc-11-enoyl-[acyl-carrier protein] => Trans-3-cis-11-vacceoyl-[acyl-carrier protein] + H2O in the cytoplasm. 3-hydroxyacyl-[acyl-carrier-protein] dehydratase (n-C18:1) (EC 4.2.1.61), encoded by G_MEE9939485__46__1.
- H+ + Trans-3-cis-11-vacceoyl-[acyl-carrier protein] + NADH => NAD+ + Cis-octadec-11-enoyl-[acyl-carrier protein] (n-C18:1) in the cytoplasm. Enoyl-[acyl-carrier-protein] reductase (NADH) (n-C18:1) (EC 1.3.1.9), encoded by G_MEE9937885__46__1 or G_MEE9939633__46__1 or G_MEE9941632__46__1.
- H+ + Trans-3-cis-11-vacceoyl-[acyl-carrier protein] + NADPH => NADP+ + Cis-octadec-11-enoyl-[acyl-carrier protein] (n-C18:1) in the cytoplasm. Enoyl-[acyl-carrier-protein] reductase (NADPH) (n-C18:1) (EC 1.3.1.10), encoded by G_MEE9941632__46__1.
- Hexadecenoate (n-C16:1) + ATP + Acyl carrier protein => Cis-hexadec-9-enoyl-[acyl-carrier protein] (n-C16:1) + Diphosphate + AMP in the cytoplasm. Acyl-[acyl-carrier-protein] synthetase  (n-C16:1), encoded by G_MEE9938464__46__1.
- Octadecenoate (n-C18:1) + ATP + Acyl carrier protein => Diphosphate + Cis-octadec-11-enoyl-[acyl-carrier protein] (n-C18:1) + AMP in the cytoplasm. Acyl-[acyl-carrier-protein] synthetase  (n-C18:1), encoded by G_MEE9938464__46__1.
- Octanoate (n-C8:0) + ATP + Acyl carrier protein => Diphosphate + Octanoyl-ACP (n-C8:0ACP) + AMP in the cytoplasm. Acyl-[acyl-carrier-protein] synthetase  (n-C8:0) (EC 6.2.1.), encoded by G_MEE9938464__46__1 and G_MEE9937726__46__1.
- H+ + Octanoyl-ACP (n-C8:0ACP) + Malonyl-[acyl-carrier protein] => 3-Oxodecanoyl-[acyl-carrier protein] + CO2 + Acyl carrier protein in the cytoplasm. 3-oxoacyl-[acyl-carrier-protein] synthase (n-C10:0) (EC 2.3.1.86), encoded by G_MEE9938465__46__1.
- H+ + 3-Oxodecanoyl-[acyl-carrier protein] + NADPH <=> NADP+ + (R)-3-Hydroxydecanoyl-[acyl-carrier protein] in the cytoplasm. 3-oxoacyl-[acyl-carrier-protein] reductase (n-C10:0) (EC 2.3.1.86, 2.3.1.-, 2.3.1.85, 1.1.1.100), encoded by G_MEE9938463__46__1 or G_MEE9939130__46__1.
- (R)-3-Hydroxydecanoyl-[acyl-carrier protein] => Trans-Dec-2-enoyl-[acyl-carrier protein] + H2O in the cytoplasm. 3-hydroxyacyl-[acyl-carrier-protein] dehydratase (n-C10:0) (EC 2.3.1.85, 4.2.1.58, 4.2.1.60, 2.3.1.86, 4.2.1.61, 4.2.1.59, 2.3.1.-), encoded by G_MEE9939131__46__1 or G_MEE9939485__46__1.
- H+ + Trans-Dec-2-enoyl-[acyl-carrier protein] + NADH => NAD+ + Decanoyl-ACP (n-C10:0ACP) in the cytoplasm. Enoyl-[acyl-carrier-protein] reductase (NADH) (n-C10:0) (EC 2.3.1.-), encoded by G_MEE9941632__46__1.
- H+ + Decanoyl-ACP (n-C10:0ACP) + Malonyl-[acyl-carrier protein] => 3-Oxododecanoyl-[acyl-carrier protein] + CO2 + Acyl carrier protein in the cytoplasm. 3-oxoacyl-[acyl-carrier-protein] synthase (n-C12:0) (EC 2.3.1.86), encoded by G_MEE9938465__46__1.
- H+ + NADPH + 3-Oxododecanoyl-[acyl-carrier protein] <=> NADP+ + (R)-3-Hydroxydodecanoyl-[acyl-carrier protein] in the cytoplasm. 3-oxoacyl-[acyl-carrier-protein] reductase (n-C12:0) (EC 2.3.1.86, 2.3.1.-, 2.3.1.85, 1.1.1.100), encoded by G_MEE9938463__46__1.
- (R)-3-Hydroxydodecanoyl-[acyl-carrier protein] => H2O + Trans-Dodec-2-enoyl-[acyl-carrier protein] in the cytoplasm. 3-hydroxyacyl-[acyl-carrier-protein] dehydratase (n-C12:0) (EC 2.3.1.85, 4.2.1.58, 4.2.1.60, 2.3.1.86, 4.2.1.61, 4.2.1.59, 2.3.1.-), encoded by G_MEE9939485__46__1.
- H+ + Trans-Dodec-2-enoyl-[acyl-carrier protein] + NADH => NAD+ + Dodecanoyl-ACP (n-C12:0ACP) in the cytoplasm. Enoyl-[acyl-carrier-protein] reductase (NADH) (n-C12:0) (EC 2.3.1.-), encoded by G_MEE9941632__46__1.
- H+ + Dodecanoyl-ACP (n-C12:0ACP) + Malonyl-[acyl-carrier protein] => 3-Oxotetradecanoyl-[acyl-carrier protein] + CO2 + Acyl carrier protein in the cytoplasm. 3-oxoacyl-[acyl-carrier-protein] synthase (n-C14:0) (EC 2.3.1.86), encoded by G_MEE9938465__46__1.
- H+ + NADPH + 3-Oxotetradecanoyl-[acyl-carrier protein] <=> NADP+ + (R)-3-Hydroxytetradecanoyl-[acyl-carrier protein] in the cytoplasm. 3-oxoacyl-[acyl-carrier-protein] reductase (n-C14:0) (EC 2.3.1.86, 2.3.1.-, 2.3.1.85, 1.1.1.100), encoded by G_MEE9938463__46__1.
- (R)-3-Hydroxytetradecanoyl-[acyl-carrier protein] => H2O + Trans-Tetradec-2-enoyl-[acyl-carrier protein] in the cytoplasm. 3-hydroxyacyl-[acyl-carrier-protein] dehydratase (n-C14:0) (EC 2.3.1.85, 2.3.1.86, 4.2.1.61, 4.2.1.59, 2.3.1.-), encoded by G_MEE9939131__46__1 or G_MEE9939485__46__1.
- H+ + Trans-Tetradec-2-enoyl-[acyl-carrier protein] + NADPH => NADP+ + Myristoyl-ACP (n-C14:0ACP) in the cytoplasm. Enoyl-[acyl-carrier-protein] reductase (NADPH) (n-C14:0) (EC 2.3.1.86), encoded by G_MEE9941632__46__1.
- H+ + Trans-Tetradec-2-enoyl-[acyl-carrier protein] + NADH => NAD+ + Myristoyl-ACP (n-C14:0ACP) in the cytoplasm. Enoyl-[acyl-carrier-protein] reductase (NADH) (n-C14:0) (EC 2.3.1.-), encoded by G_MEE9941632__46__1.
- Octadecanoate (n-C18:0) + ATP + Acyl carrier protein => Diphosphate + Octadecanoyl-ACP (n-C18:0ACP) + AMP in the cytoplasm. Acyl-[acyl-carrier-protein] synthetase  (n-C18:0) (EC 6.2.1.20), encoded by G_MEE9938464__46__1.
- ATP + Dodecanoate (n-C12:0) + Acyl carrier protein => Diphosphate + Dodecanoyl-ACP (n-C12:0ACP) + AMP in the cytoplasm. Acyl-[acyl-carrier-protein] synthetase  (n-C12:0) (EC 6.2.1.), encoded by G_MEE9938464__46__1.
- H+ + Trans-Dodec-2-enoyl-[acyl-carrier protein] + NADPH => NADP+ + Dodecanoyl-ACP (n-C12:0ACP) in the cytoplasm. Enoyl-[acyl-carrier-protein] reductase (NADPH) (n-C12:0) (EC 2.3.1.86), encoded by G_MEE9941632__46__1.
- H+ + Trans-Dec-2-enoyl-[acyl-carrier protein] + NADPH => NADP+ + Decanoyl-ACP (n-C10:0ACP) in the cytoplasm. Enoyl-[acyl-carrier-protein] reductase (NADPH) (n-C10:0) (EC 2.3.1.86), encoded by G_MEE9941632__46__1.
- H+ + Trans-3-cis-9-palmitoleoyl-[acyl-carrier protein] + NADPH => Cis-hexadec-9-enoyl-[acyl-carrier protein] (n-C16:1) + NADP+ in the cytoplasm. Enoyl-[acyl-carrier-protein] reductase (NADPH) (n-C16:1) (EC 1.3.1.10), encoded by G_MEE9941632__46__1.
- H+ [periplasm] + ATP [cytoplasm] + Octadecanoate (n-C18:0) [periplasm] + CoA [cytoplasm] => H+ [cytoplasm] + Diphosphate [cytoplasm] + Stearoyl-CoA (n-C18:0CoA) [cytoplasm] + AMP [cytoplasm]. Fatty-acid-CoA ligase (octadecanoate transport via vectoral Co-A coupling), encoded by G_MEE9937993__46__1 or G_MEE9938052__46__1 or G_MEE9938136__46__1 or G_MEE9939276__46__1 or G_MEE9939290__46__1 or G_MEE9939886__46__1 or G_MEE9940302__46__1 or G_MEE9940579__46__1 or G_MEE9940874__46__1 or G_MEE9941151__46__1 or G_MEE9941399__46__1 or G_MEE9941399__46__1 or G_MEE9941552__46__1 or G_MEE9942356__46__1 or G_MEE9942509__46__1.
- H2O + Stearoyl-CoA (n-C18:0CoA) => H+ + Octadecanoate (n-C18:0) + CoA in the cytoplasm. Fatty-acid-CoA thioesterase (octadecanoate) (EC 3.1.2.2), encoded by G_MEE9938046__46__1.
- Undecaprenyl diphosphate + H2O => H+ + Phosphate + Undecaprenyl phosphate in the cytoplasm. Undecaprenyl-diphosphatase, encoded by G_MEE9941740__46__1 or G_MEE9941204__46__1.
- Undecaprenyl diphosphate + H2O => H+ + Undecaprenyl phosphate + Phosphate in the periplasm. Undecaprenyl-diphosphatase (periplasm), encoded by G_MEE9941740__46__1 or G_MEE9941204__46__1.
- H+ + Malonyl-[acyl-carrier protein] + Cis-dec-3-enoyl-[acyl-carrier protein] (n-C10:1) => 3-oxo-cis-dodec-5-enoyl-[acyl-carrier protein] + CO2 + Acyl carrier protein in the cytoplasm. 3-oxoacyl-[acyl-carrier-protein] synthase (n-C12:1) (EC 2.3.1.41), encoded by G_MEE9939129__46__1 or G_MEE9939132__46__1 or G_MEE9942640__46__1.
- 3-oxo-cis-dodec-5-enoyl-[acyl-carrier protein] + H+ + NADPH => NADP+ + (R)-3-hydroxy-cis-dodec-5-enoyl-[acyl-carrier protein] in the cytoplasm. 3-oxoacyl-[acyl-carrier-protein] reductase (n-C12:1) (EC 1.1.1.100), encoded by G_MEE9938463__46__1 or G_MEE9939130__46__1.
- (R)-3-hydroxy-cis-dodec-5-enoyl-[acyl-carrier protein] => Trans-3-cis-5-dodecenoyl-[acyl-carrier protein] + H2O in the cytoplasm. 3-hydroxyacyl-[acyl-carrier-protein] dehydratase (n-C12:1) (EC 4.2.1.61), encoded by G_MEE9939485__46__1.
- H+ + Trans-3-cis-5-dodecenoyl-[acyl-carrier protein] + NADH => NAD+ + Cis-dodec-5-enoyl-[acyl-carrier protein] (n-C12:1) in the cytoplasm. Enoyl-[acyl-carrier-protein] reductase (NADH) (n-C12:1) (EC 1.3.1.9), encoded by G_MEE9937885__46__1 or G_MEE9939633__46__1 or G_MEE9941632__46__1.
- H+ + Cis-dodec-5-enoyl-[acyl-carrier protein] (n-C12:1) + Malonyl-[acyl-carrier protein] => CO2 + 3-oxo-cis-myristol-7-eoyl-[acyl-carrier protein] + Acyl carrier protein in the cytoplasm. 3-oxoacyl-[acyl-carrier-protein] synthase (n-C14:1) (EC 2.3.1.41), encoded by G_MEE9939129__46__1 or G_MEE9939132__46__1 or G_MEE9942640__46__1.
- H+ + NADPH + 3-oxo-cis-myristol-7-eoyl-[acyl-carrier protein] => NADP+ + (R)-3-hydroxy-cis-myristol-7-eoyl-[acyl-carrier protein] in the cytoplasm. 3-oxoacyl-[acyl-carrier-protein] reductase (n-C14:1) (EC 1.1.1.100), encoded by G_MEE9938463__46__1 or G_MEE9939130__46__1.
- (R)-3-hydroxy-cis-myristol-7-eoyl-[acyl-carrier protein] => Trans-3-cis-7-myristoleoyl-[acyl-carrier protein] + H2O in the cytoplasm. 3-hydroxyacyl-[acyl-carrier-protein] dehydratase (n-C14:1) (EC 4.2.1.61), encoded by G_MEE9939485__46__1.
- H+ + Trans-3-cis-7-myristoleoyl-[acyl-carrier protein] + NADH => NAD+ + Cis-tetradec-7-enoyl-[acyl-carrier protein] (n-C14:1) in the cytoplasm. Enoyl-[acyl-carrier-protein] reductase (NADH) (n-C14:1) (EC 1.3.1.9), encoded by G_MEE9937885__46__1 or G_MEE9939633__46__1 or G_MEE9941632__46__1.
- H+ + Trans-3-cis-7-myristoleoyl-[acyl-carrier protein] + NADPH => Cis-tetradec-7-enoyl-[acyl-carrier protein] (n-C14:1) + NADP+ in the cytoplasm. Enoyl-[acyl-carrier-protein] reductase (NADPH) (n-C14:1) (EC 1.3.1.10), encoded by G_MEE9941632__46__1.
- H+ + Trans-3-cis-5-dodecenoyl-[acyl-carrier protein] + NADPH => NADP+ + Cis-dodec-5-enoyl-[acyl-carrier protein] (n-C12:1) in the cytoplasm. Enoyl-[acyl-carrier-protein] reductase (NADPH) (n-C12:1) (EC 1.3.1.10), encoded by G_MEE9941632__46__1.
- H+ + Acetoacetyl-ACP + NADPH <=> NADP+ + (3R)-3-Hydroxyacyl-[acyl-carrier protein] in the cytoplasm. 3-oxoacyl-[acyl-carrier-protein] reductase (n-C4:0) (EC 1.1.1.100), encoded by G_MEE9938463__46__1 or G_MEE9939130__46__1.
- (3R)-3-Hydroxyacyl-[acyl-carrier protein] => H2O + But-2-enoyl-[acyl-carrier protein] in the cytoplasm. 3-hydroxyacyl-[acyl-carrier-protein] dehydratase (n-C4:0) (EC 4.2.1.58), encoded by G_MEE9939485__46__1.
- H+ + But-2-enoyl-[acyl-carrier protein] + NADH => NAD+ + Butyryl-ACP (n-C4:0ACP) in the cytoplasm. Enoyl-[acyl-carrier-protein] reductase (NADH) (n-C4:0) (EC 2.3.1.-), encoded by G_MEE9941632__46__1.
- H+ + Butyryl-ACP (n-C4:0ACP) + Malonyl-[acyl-carrier protein] => 3-Oxohexanoyl-[acyl-carrier protein] + CO2 + Acyl carrier protein in the cytoplasm. 3-oxoacyl-[acyl-carrier-protein] synthase (n-C6:0) (EC 2.3.1.86), encoded by G_MEE9938465__46__1.
- 3-Oxohexanoyl-[acyl-carrier protein] + H+ + NADPH <=> NADP+ + (R)-3-Hydroxyhexanoyl-[acyl-carrier protein] in the cytoplasm. 3-oxoacyl-[acyl-carrier-protein] reductase (n-C6:0) (EC 2.3.1.86, 2.3.1.-, 2.3.1.85, 1.1.1.100), encoded by G_MEE9938463__46__1 or G_MEE9939130__46__1.
- (R)-3-Hydroxyhexanoyl-[acyl-carrier protein] => Trans-Hex-2-enoyl-[acyl-carrier protein] + H2O in the cytoplasm. 3-hydroxyacyl-[acyl-carrier-protein] dehydratase (n-C6:0) (EC 2.3.1.85, 4.2.1.58, 2.3.1.86, 4.2.1.59, 2.3.1.-), encoded by G_MEE9939131__46__1 or G_MEE9939485__46__1.
- H+ + Trans-Hex-2-enoyl-[acyl-carrier protein] + NADH => Hexanoyl-ACP (n-C6:0ACP) + NAD+ in the cytoplasm. Enoyl-[acyl-carrier-protein] reductase (NADH) (n-C6:0) (EC 2.3.1.-), encoded by G_MEE9941632__46__1.
- H+ + Hexanoyl-ACP (n-C6:0ACP) + Malonyl-[acyl-carrier protein] => CO2 + 3-Oxooctanoyl-[acyl-carrier protein] + Acyl carrier protein in the cytoplasm. 3-oxoacyl-[acyl-carrier-protein] synthase (n-C8:0) (EC 2.3.1.86), encoded by G_MEE9938465__46__1.
- H+ + NADPH + 3-Oxooctanoyl-[acyl-carrier protein] <=> (R)-3-Hydroxyoctanoyl-[acyl-carrier protein] + NADP+ in the cytoplasm. 3-oxoacyl-[acyl-carrier-protein] reductase (n-C8:0) (EC 2.3.1.86, 2.3.1.-, 2.3.1.85, 1.1.1.100), encoded by G_MEE9938463__46__1 or G_MEE9939130__46__1.
- (R)-3-Hydroxyoctanoyl-[acyl-carrier protein] => Trans-Oct-2-enoyl-[acyl-carrier protein] + H2O in the cytoplasm. 3-hydroxyacyl-[acyl-carrier-protein] dehydratase (n-C8:0) (EC 2.3.1.85, 4.2.1.58, 2.3.1.86, 4.2.1.61, 4.2.1.59, 2.3.1.-), encoded by G_MEE9939485__46__1.
- H+ + Trans-Oct-2-enoyl-[acyl-carrier protein] + NADH => NAD+ + Octanoyl-ACP (n-C8:0ACP) in the cytoplasm. Enoyl-[acyl-carrier-protein] reductase (NADH) (n-C8:0) (EC 2.3.1.-), encoded by G_MEE9941632__46__1.
- H+ + Trans-Oct-2-enoyl-[acyl-carrier protein] + NADPH => NADP+ + Octanoyl-ACP (n-C8:0ACP) in the cytoplasm. Enoyl-[acyl-carrier-protein] reductase (NADPH) (n-C8:0) (EC 2.3.1.86), encoded by G_MEE9941632__46__1.
- H+ + Trans-Hex-2-enoyl-[acyl-carrier protein] + NADPH => Hexanoyl-ACP (n-C6:0ACP) + NADP+ in the cytoplasm. Enoyl-[acyl-carrier-protein] reductase (NADPH) (n-C6:0) (EC 2.3.1.86), encoded by G_MEE9941632__46__1.
- H+ + NADPH + But-2-enoyl-[acyl-carrier protein] => Butyryl-ACP (n-C4:0ACP) + NADP+ in the cytoplasm. Enoyl-[acyl-carrier-protein] reductase (NADPH) (n-C4:0) (EC 2.3.1.86), encoded by G_MEE9941632__46__1.
- L-Glutamine + D-Fructose 6-phosphate => L-Glutamate + D-Glucosamine 6-phosphate in the cytoplasm. Glutamine-fructose-6-phosphate transaminase (EC 2.6.1.16), encoded by G_MEE9937277__46__1.
- D-Glutamate <=> L-Glutamate in the cytoplasm. Glutamate racemase (EC 5.1.1.3), encoded by G_MEE9941707__46__1.
- H+ [periplasm] + ATP [cytoplasm] + Octanoate (n-C8:0) [periplasm] + CoA [cytoplasm] => H+ [cytoplasm] + Octanoyl-CoA (n-C8:0CoA) [cytoplasm] + Diphosphate [cytoplasm] + AMP [cytoplasm]. Fatty-acid-CoA ligase (octanoate transport via vectoral Co-A coupling), encoded by G_MEE9941552__46__1 or G_MEE9941151__46__1.
- H+ [periplasm] + ATP [cytoplasm] + Hexanoate (n-C6:0) [periplasm] + CoA [cytoplasm] => H+ [cytoplasm] + Diphosphate [cytoplasm] + Hexanoyl-CoA (n-C6:0CoA) [cytoplasm] + AMP [cytoplasm]. Fatty-acid-CoA ligase (hexanoate transport via vectoral Co-A coupling), encoded by G_MEE9941552__46__1 or G_MEE9941151__46__1.
- H+ [periplasm] + ATP [cytoplasm] + CoA [cytoplasm] + Decanoate (n-C10:0) [periplasm] => H+ [cytoplasm] + Diphosphate [cytoplasm] + Decanoyl-CoA (n-C10:0CoA) [cytoplasm] + AMP [cytoplasm]. Fatty-acid-CoA ligase (decanoate transport via vectoral Co-A coupling), encoded by G_MEE9941552__46__1 or G_MEE9941151__46__1.
- H2O + Decanoyl-CoA (n-C10:0CoA) => Decanoate (n-C10:0) + H+ + CoA in the cytoplasm. Fatty-acid-CoA thioesterase (decanoate) (EC 3.1.2.2), encoded by G_MEE9939626__46__1.
- H+ [periplasm] + ATP [cytoplasm] + Dodecanoate (n-C12:0) [periplasm] + CoA [cytoplasm] => H+ [cytoplasm] + Dodecanoyl-CoA (n-C12:0CoA) [cytoplasm] + Diphosphate [cytoplasm] + AMP [cytoplasm]. Fatty-acid-CoA ligase (dodecanoate transport via vectoral Co-A coupling), encoded by G_MEE9941552__46__1 or G_MEE9941151__46__1.
- Dodecanoyl-CoA (n-C12:0CoA) + H2O => H+ + Dodecanoate (n-C12:0) + CoA in the cytoplasm. Fatty-acid-CoA thioesterase (dodecanoate) (EC 3.1.2.2), no gene assigned.
- Octadecenoate (n-C18:1) [periplasm] + H+ [periplasm] + ATP [cytoplasm] + CoA [cytoplasm] => H+ [cytoplasm] + Octadecenoyl-CoA (n-C18:1CoA) [cytoplasm] + Diphosphate [cytoplasm] + AMP [cytoplasm]. Fatty-acid-CoA ligase (octadecenoate transport via vectoral Co-A coupling), encoded by G_MEE9941552__46__1 or G_MEE9941151__46__1.
- H+ [periplasm] + ATP [cytoplasm] + Tetradecenoate (n-C14:1) [periplasm] + CoA [cytoplasm] => H+ [cytoplasm] + Tetradecenoyl-CoA (n-C14:1CoA) [cytoplasm] + Diphosphate [cytoplasm] + AMP [cytoplasm]. Fatty-acid-CoA ligase (tetradecenoate transport via vectoral Co-A coupling), encoded by G_MEE9941552__46__1 or G_MEE9941151__46__1.
- H+ [periplasm] + ATP [cytoplasm] + CoA [cytoplasm] + Hexadecenoate (n-C16:1) [periplasm] => H+ [cytoplasm] + Hexadecenoyl-CoA (n-C16:1CoA) [cytoplasm] + Diphosphate [cytoplasm] + AMP [cytoplasm]. Fatty-acid-CoA ligase (hexadecenoate transport via vectoral Co-A coupling), encoded by G_MEE9941552__46__1 or G_MEE9941151__46__1.
- Hexadecenoyl-CoA (n-C16:1CoA) + H2O => H+ + Hexadecenoate (n-C16:1) + CoA in the cytoplasm. Fatty-acid-CoA thioesterase (hexadecenoate), encoded by G_MEE9937379__46__1.
- Isoprimeverose + H2O => D-Glucose + D-Xylose in the cytoplasm. ?-D-xyloside xylohydrolase, encoded by G_MEE9937996__46__1.
- H+ + NADPH + DTDP-4-dehydro-6-deoxy-L-mannose => NADP+ + DTDP-L-rhamnose in the cytoplasm. DTDP-4-dehydrorhamnose reductase (EC 1.1.1.133), encoded by G_MEE9939061__46__1.
- H+ + DTTP + D-Glucose 1-phosphate => Diphosphate + DTDPglucose in the cytoplasm. Glucose-1-phosphate thymidylyltransferase (EC 2.7.7.24), encoded by G_MEE9938026__46__1.
- ATP + 2 D-Alanine <=> H+ + ADP + Phosphate + D-Alanyl-D-alanine in the cytoplasm. D-alanine-D-alanine ligase (reversible) (EC 6.3.2.4), no gene assigned.